Pathway: Aminoacyl-tRNA biosynthesis - Cronobacter sakazakii ATCC BAA-894
KEGG pathway esa00970
Organism: Cronobacter sakazakii ATCC BAA-894 (Prokaryotes > Bacteria > Enterobacteria > Cronobacter)
Projected from a reference pathway through KEGG orthologs, so not all of it need apply to this organism.
Class: Genetic Information Processing > Translation

## Reactions
  L-Tyrosine => L-Tyrosyl-tRNA(Tyr). ATP + L-Tyrosine + tRNA(Tyr) <=> AMP + Diphosphate + L-Tyrosyl-tRNA(Tyr) (R02918, EC 6.1.1.1). Catalysed by tyrosyl-tRNA synthetase: ESA_01996.
  L-Alanine => L-Alanyl-tRNA. ATP + L-Alanine + tRNA(Ala) <=> AMP + Diphosphate + L-Alanyl-tRNA (R03038, EC 6.1.1.7). Catalysed by alanyl-tRNA synthetase: ESA_00569, ESA_03306.
  L-Arginine => L-Arginyl-tRNA(Arg). ATP + L-Arginine + tRNA(Arg) <=> AMP + Diphosphate + L-Arginyl-tRNA(Arg) (R03646, EC 6.1.1.19). Catalysed by arginyl-tRNA synthetase: ESA_01360.
  L-Asparagine => L-Asparaginyl-tRNA(Asn). ATP + L-Asparagine + tRNA(Asn) <=> AMP + Diphosphate + L-Asparaginyl-tRNA(Asn) (R03648, EC 6.1.1.22). Catalysed by asparaginyl-tRNA synthetase: ESA_02411.
  L-Cysteine => L-Cysteinyl-tRNA(Cys). ATP + L-Cysteine + tRNA(Cys) <=> AMP + Diphosphate + L-Cysteinyl-tRNA(Cys) (R03650, EC 6.1.1.16). Catalysed by cysteinyl-tRNA synthetase: ESA_02760.
  L-Glutamine => Glutaminyl-tRNA. ATP + L-Glutamine + tRNA(Gln) <=> AMP + Diphosphate + Glutaminyl-tRNA (R03652, EC 6.1.1.18). Catalysed by glutaminyl-tRNA synthetase: ESA_02658.
  Glycine => Glycyl-tRNA(Gly). ATP + Glycine + tRNA(Gly) <=> AMP + Diphosphate + Glycyl-tRNA(Gly) (R03654, EC 6.1.1.14). Catalysed by glycyl-tRNA synthetase alpha chain: ESA_04168; glycyl-tRNA synthetase beta chain: ESA_04169.
  L-Histidine => L-Histidyl-tRNA(His). ATP + L-Histidine + tRNA(His) <=> AMP + Diphosphate + L-Histidyl-tRNA(His) (R03655, EC 6.1.1.21). Catalysed by histidyl-tRNA synthetase: ESA_00746.
  L-Isoleucine => L-Isoleucyl-tRNA(Ile). ATP + L-Isoleucine + tRNA(Ile) <=> AMP + Diphosphate + L-Isoleucyl-tRNA(Ile) (R03656, EC 6.1.1.5). Catalysed by isoleucyl-tRNA synthetase: ESA_03312.
  L-Leucine => L-Leucyl-tRNA. ATP + L-Leucine + tRNA(Leu) <=> AMP + Diphosphate + L-Leucyl-tRNA (R03657, EC 6.1.1.4). Catalysed by leucyl-tRNA synthetase: ESA_02686.
  L-Lysine => L-Lysyl-tRNA. ATP + L-Lysine + tRNA(Lys) <=> AMP + Diphosphate + L-Lysyl-tRNA (R03658, EC 6.1.1.6). Catalysed by lysyl-tRNA synthetase, class II: ESA_00442.
  L-Methionine => L-Methionyl-tRNA. ATP + L-Methionine + tRNA(Met) <=> AMP + Diphosphate + L-Methionyl-tRNA (R03659, EC 6.1.1.10). Catalysed by methionyl-tRNA synthetase: ESA_01115.
  L-Methionyl-tRNA + 10-Formyltetrahydrofolate <=> Tetrahydrofolate + N-Formylmethionyl-tRNA (R03940, EC 2.1.2.9). Catalysed by methionyl-tRNA formyltransferase: ESA_00038.
  L-Phenylalanine => L-Phenylalanyl-tRNA(Phe). ATP + L-Phenylalanine + tRNA(Phe) <=> AMP + Diphosphate + L-Phenylalanyl-tRNA(Phe) (R03660, EC 6.1.1.20). Catalysed by phenylalanyl-tRNA synthetase alpha chain: ESA_02116; phenylalanyl-tRNA synthetase beta chain: ESA_02115.
  L-Proline => L-Prolyl-tRNA(Pro). ATP + L-Proline + tRNA(Pro) <=> AMP + Diphosphate + L-Prolyl-tRNA(Pro) (R03661, EC 6.1.1.15). Catalysed by prolyl-tRNA synthetase: ESA_03144.
  L-Serine => L-Seryl-tRNA(Ser). ATP + L-Serine + tRNA(Ser) <=> AMP + Diphosphate + L-Seryl-tRNA(Ser) (R03662, EC 6.1.1.11). Catalysed by seryl-tRNA synthetase: ESA_02446.
  L-Threonine => L-Threonyl-tRNA(Thr). ATP + L-Threonine + tRNA(Thr) <=> AMP + Diphosphate + L-Threonyl-tRNA(Thr) (R03663, EC 6.1.1.3). Catalysed by threonyl-tRNA synthetase: ESA_02124.
  L-Tryptophan => L-Tryptophanyl-tRNA(Trp). ATP + L-Tryptophan + tRNA(Trp) <=> AMP + Diphosphate + L-Tryptophanyl-tRNA(Trp) (R03664, EC 6.1.1.2). Catalysed by tryptophanyl-tRNA synthetase: ESA_04358.
  L-Valine => L-Valyl-tRNA(Val). ATP + L-Valine + tRNA(Val) <=> AMP + Diphosphate + L-Valyl-tRNA(Val) (R03665, EC 6.1.1.9). Catalysed by valyl-tRNA synthetase: ESA_03466, ESA_03447.
  L-Aspartate => L-Aspartyl-tRNA(Asp). tRNA(Asp) + L-Aspartate + ATP <=> L-Aspartyl-tRNA(Asp) + Diphosphate + AMP (R05577, EC 6.1.1.12). Catalysed by aspartyl-tRNA synthetase: ESA_01376.
  L-Glutamate => L-Glutamyl-tRNA(Glu). tRNA(Glu) + L-Glutamate + ATP <=> L-Glutamyl-tRNA(Glu) + Diphosphate + AMP (R05578, EC 6.1.1.17). Catalysed by glutamyl-tRNA synthetase: ESA_00841.
  L-Serine => L-Seryl-tRNA(Sec). ATP + L-Serine + tRNA(Sec) <=> AMP + Diphosphate + L-Seryl-tRNA(Sec) (R08218, EC 6.1.1.11). Catalysed by seryl-tRNA synthetase: ESA_02446.
  L-Seryl-tRNA(Sec) => L-Selenocysteinyl-tRNA(Sec). L-Seryl-tRNA(Sec) + Selenophosphoric acid <=> L-Selenocysteinyl-tRNA(Sec) + Orthophosphate (R08219, EC 2.9.1.1). Catalysed by L-seryl-tRNA(Ser) seleniumtransferase: ESA_03875, ESA_00254.

## Other genes on the map
  ESA_00844: tRNA-Ala [K14218]
  ESA_00845: tRNA-Ala [K14218]
  ESA_00049: tRNA-Ala [K14218]
  ESA_00665: tRNA-Ala [K14218]
  ESA_03796: tRNA-Ala [K14218]
  ESA_02755: tRNA-Arg [K14219]
  ESA_03763: tRNA-Arg [K14219]
  ESA_00866: tRNA-Arg [K14219]
  ESA_00573: tRNA-Arg [K14219]
  ESA_00576: tRNA-Arg [K14219]
  ESA_00574: tRNA-Arg [K14219]
  ESA_00575: tRNA-Arg [K14219]
  ESA_01213: tRNA-Asn [K14220]
  ESA_01227: tRNA-Asn [K14220]
  ESA_01223: tRNA-Asn [K14220]
  ESA_01219: tRNA-Asn [K14220]
  ESA_03123: tRNA-Asp [K14221]
  ESA_03793: tRNA-Asp [K14221]
  ESA_03133: tRNA-Asp [K14221]
  ESA_02672: tRNA-Gln [K14223]
  ESA_02673: tRNA-Gln [K14223]
  ESA_02668: tRNA-Gln [K14223]
  ESA_02669: tRNA-Gln [K14223]
  ESA_03136: tRNA-Glu [K14224]
  ESA_04031: tRNA-Glu [K14224]
  ESA_03708: tRNA-Glu [K14224]
  ESA_03668: tRNA-Glu [K14224]
  ESA_03701: tRNA-Gly [K14225]
  ESA_00444: tRNA-Gly [K14225]
  ESA_00172: tRNA-Gly [K14225]
  ESA_01312: tRNA-Gly [K14225]
  ESA_00173: tRNA-Gly [K14225]
  ESA_00174: tRNA-Gly [K14225]
  ESA_03762: tRNA-His [K14226]
  ESA_00048: tRNA-Ile [K14227]
  ESA_03797: tRNA-Ile [K14227]
  ESA_00664: tRNA-Ile [K14227]
  ESA_03565: tRNA-Leu [K14228]
  ESA_03435: tRNA-Leu [K14228]
  ESA_02667: tRNA-Leu [K14228]
  ESA_03382: tRNA-Leu [K14228]
  ESA_03761: tRNA-Leu [K14228]
  ESA_03384: tRNA-Leu [K14228]
  ESA_03383: tRNA-Leu [K14228]
  ESA_01313: tRNA-Leu [K14228]
  ESA_00837: tRNA-Lys [K14229]
  ESA_02597: tRNA-Lys [K14229]
  ESA_02598: tRNA-Lys [K14229]
  ESA_02599: tRNA-Lys [K14229]
  ESA_02601: tRNA-Lys [K14229]
  ESA_02666: tRNA-Met [K14230]
  ESA_02670: tRNA-Met [K14230]
  ESA_00352: tRNA-Met [K14230]
  ESA_00495: tRNA-Met [K14230]
  ESA_00496: tRNA-Met [K14230]
  ESA_03564: tRNA-Met [K14230]
  ESA_00146: tRNA-Phe [K14231]
  ESA_00311: tRNA-Phe [K14231]
  ESA_04189: tRNA-Pro [K14232]
  ESA_01047: tRNA-Pro [K14232]
  ESA_03760: tRNA-Pro [K14232]
  ESA_00572: tRNA-Ser [K14233]
  ESA_01229: tRNA-Ser [K14233]
  ESA_02377: tRNA-Ser [K14233]
  ESA_02346: tRNA-Ser [K14233]
  ESA_02348: tRNA-Ser [K14233]
  ESA_03664: tRNA-Thr [K14234]
  ESA_03700: tRNA-Thr [K14234]
  ESA_03703: tRNA-Thr [K14234]
  ESA_03108: tRNA-Thr [K14234]
  ESA_03792: tRNA-Trp [K14235]
  ESA_01528: tRNA-Tyr [K14236]
  ESA_01526: tRNA-Tyr [K14236]
  ESA_03702: tRNA-Tyr [K14236]
  ESA_00838: tRNA-Val [K14237]
  ESA_02600: tRNA-Val [K14237]
  ESA_00839: tRNA-Val [K14237]
  ESA_00840: tRNA-Val [K14237]
  ESA_02029: tRNA-Val [K14237]
  ESA_02030: tRNA-Val [K14237]
